One subsystem of Carnobacterium_maltaromaticum_A39_bc83__testmultiplegenomes.RAST.fbamodel (TheMEMOLab/SalmonMicrobialGenomeAtlas_SMGA), a genome-scale metabolic model of Carnobacterium maltaromaticum: 12 reactions and 26 genes.
The model file names no subsystems; reactions are grouped by the subsystem or pathway that their identifiers have in BiGG, VMH, KEGG or MetaCyc, so a group may be only a fragment of its pathway.

reaction | equation | compartment | EC | gene rule | PMID
1-Deoxy-D-xylulose-5-phosphate isomeroreductase | NADP + 2-C-methyl-D-erythritol4-phosphate <=> NADPH + H+ + 1-deoxy-D-xylulose5-phosphate | cytosol_0 | 1.1.1.267 | Carnobacterium_maltaromaticum_A39_bc83__testmultiplegenomes.RAST.CDS.2185 | -
Mevalonate NADP plus oxidoreductase CoA acylating | 2 NADPH + 2 H+ + HMG-CoA => 2 NADP + CoA + Mevalonic acid | cytosol_0 | 1.1.1.34 | Carnobacterium_maltaromaticum_A39_bc83__testmultiplegenomes.RAST.CDS.3636 | -
ATP:(R)-mevalonate 5-phosphotransferase | ATP + Mevalonic acid => ADP + H+ + 5-phosphomevalonate | cytosol_0 | 2.7.1.36 | Carnobacterium_maltaromaticum_A39_bc83__testmultiplegenomes.RAST.CDS.3272 or Carnobacterium_maltaromaticum_A39_bc83__testmultiplegenomes.RAST.CDS.3273 or Carnobacterium_maltaromaticum_A39_bc83__testmultiplegenomes.RAST.CDS.3271 | -
ATP:(R)-5-phosphomevalonate phosphotransferase | ATP + H+ + 5-phosphomevalonate => ADP + 5-diphosphomevalonate | cytosol_0 | 2.7.4.2 | Carnobacterium_maltaromaticum_A39_bc83__testmultiplegenomes.RAST.CDS.3276 | -
ATP R 5 diphosphomevalonate carboxy lyase adding ATP isopentenyl diphosphate forming | ATP + 5-diphosphomevalonate => ADP + Phosphate + CO2 + Isopentenyldiphosphate | cytosol_0 | 4.1.1.33 | Carnobacterium_maltaromaticum_A39_bc83__testmultiplegenomes.RAST.CDS.3275 or Carnobacterium_maltaromaticum_A39_bc83__testmultiplegenomes.RAST.CDS.3274 | -
Isopentenyl-diphosphate delta3-delta2-isomerase | Isopentenyldiphosphate <=> DMAPP | cytosol_0 | 5.3.3.2 | Carnobacterium_maltaromaticum_A39_bc83__testmultiplegenomes.RAST.CDS.3278 or Carnobacterium_maltaromaticum_A39_bc83__testmultiplegenomes.RAST.CDS.3277 | -
Dimethylallyl-diphosphate:isopentenyl-diphosphate | DMAPP + Isopentenyldiphosphate => H+ + Geranyldiphosphate + PPi | cytosol_0 | 2.5.1.1 | unknown gene | -
Geranyl-diphosphate:isopentenyl-diphosphate geranyltrans-transferase | Isopentenyldiphosphate + Geranyldiphosphate => PPi + H+ + Farnesyldiphosphate | cytosol_0 | 2.5.1.10 | Carnobacterium_maltaromaticum_A39_bc83__testmultiplegenomes.RAST.CDS.2436 | -
(2E,6E)-farnesyl-diphosphate:isopentenyl-diphosphate farnesyltranstransferase (adding 4 isopentenyl units) | 4 Isopentenyldiphosphate + Farnesyldiphosphate => 4 PPi + 4 H+ + all-trans-Heptaprenyl diphosphate | cytosol_0 | 2.5.1.30 | Carnobacterium_maltaromaticum_A39_bc83__testmultiplegenomes.RAST.CDS.3968 or Carnobacterium_maltaromaticum_A39_bc83__testmultiplegenomes.RAST.CDS.3969 | -
2E 6E farnesyl diphosphate isopentenyl diphosphate cistransferase adding 8 isopentenyl units | trans,trans,cis-Geranylgeranyl diphosphate + 7 Isopentenyldiphosphate => 7 H+ + 7 PPi + Bactoprenyl diphosphate | cytosol_0 | 2.5.1.31 | unknown gene | -
2 Phospho 4 cytidine 5 diphospho 2 C methyl D erythritol CMP lyase cyclizing | 2-phospho-4--cytidine5-diphospho-2-C-methyl-D-erythritol <=> CMP + 2-C-methyl-D-erythritol2-4-cyclodiphosphate | cytosol_0 | 4.6.1.12 | Carnobacterium_maltaromaticum_A39_bc83__testmultiplegenomes.RAST.CDS.3979 | -
CTP: 2-C-Methyl-D-erythritol 4-phosphate cytidylyltransferase | CTP + 2-C-methyl-D-erythritol4-phosphate => PPi + 4--cytidine5-diphospho-2-C-methyl-D-erythritol | cytosol_0 | 2.7.7.60 | Carnobacterium_maltaromaticum_A39_bc83__testmultiplegenomes.RAST.CDS.4126 or Carnobacterium_maltaromaticum_A39_bc83__testmultiplegenomes.RAST.CDS.3598 or Carnobacterium_maltaromaticum_A39_bc83__testmultiplegenomes.RAST.CDS.3980 or Carnobacterium_maltaromaticum_A39_bc83__testmultiplegenomes.RAST.CDS.3648 or Carnobacterium_maltaromaticum_A39_bc83__testmultiplegenomes.RAST.CDS.3963 or Carnobacterium_maltaromaticum_A39_bc83__testmultiplegenomes.RAST.CDS.410 or Carnobacterium_maltaromaticum_A39_bc83__testmultiplegenomes.RAST.CDS.538 or Carnobacterium_maltaromaticum_A39_bc83__testmultiplegenomes.RAST.CDS.3165 or Carnobacterium_maltaromaticum_A39_bc83__testmultiplegenomes.RAST.CDS.2697 or Carnobacterium_maltaromaticum_A39_bc83__testmultiplegenomes.RAST.CDS.863 or Carnobacterium_maltaromaticum_A39_bc83__testmultiplegenomes.RAST.CDS.783 or Carnobacterium_maltaromaticum_A39_bc83__testmultiplegenomes.RAST.CDS.211 | -

Subsystem: Terpenoid backbone biosynthesis